Lactobacillus salivarius strain BCRC 12574 (Tjmoutinho/Lactobacillus): Reactions with no subsystem (part 1 of 2)
Organism: Ligilactobacillus salivarius
274 reactions and 199 genes.

1. N-Acyl-L-aspartate amidohydrolase, EC 3.5.1.15
   H2O + N-Acyl-L-aspartate <-> L-Aspartate + Carboxylic acid  (cytosol)
   Genes: 1624__SBML_DOTpSBML_DOT__peg_._934

2. aminopeptidase, EC 3.4.13.18
   H2O + gly-asp-L <-> Glycine + L-Aspartate  (cytosol)
   Genes: 1624__SBML_DOTpSBML_DOT__peg_._1167 or 1624__SBML_DOTpSBML_DOT__peg_._1338

3. Gly-Phe aminopeptidase, EC 3.4.11.2
   H2O + Gly-Phe <-> Glycine + L-Phenylalanine  (cytosol)
   Genes: 1624__SBML_DOTpSBML_DOT__peg_._1167 or 1624__SBML_DOTpSBML_DOT__peg_._1338

4. aminopeptidase, EC 3.4.13.18
   H2O + L-alanylglycine <-> Glycine + L-Alanine  (cytosol)
   Genes: 1624__SBML_DOTpSBML_DOT__peg_._1167 or 1624__SBML_DOTpSBML_DOT__peg_._1338

5. Gly-Try aminopeptidase, EC 3.4.11.2
   H2O + Gly-Tyr <-> Glycine + L-Tyrosine  (cytosol)
   Genes: 1624__SBML_DOTpSBML_DOT__peg_._1167 or 1624__SBML_DOTpSBML_DOT__peg_._1338

6. aminopeptidase, EC 3.4.13.18
   H2O + Gly-Gln <-> Glycine + L-Glutamine  (cytosol)
   Genes: 1624__SBML_DOTpSBML_DOT__peg_._1167 or 1624__SBML_DOTpSBML_DOT__peg_._1338

7. Gly-Cys aminopeptidase, EC 3.4.11.2
   H2O + Gly-Cys <-> Glycine + L-Cysteine  (cytosol)
   Genes: 1624__SBML_DOTpSBML_DOT__peg_._1167 or 1624__SBML_DOTpSBML_DOT__peg_._1338

8. methionyl aminopeptidase
   H2O + gly-glu-L <-> L-Glutamate + Glycine  (cytosol)
   Genes: 1624__SBML_DOTpSBML_DOT__peg_._1167 or 1624__SBML_DOTpSBML_DOT__peg_._1338

9. 10-Formyltetrahydrofolate:L-glutamate ligase (ADP-forming), EC 6.3.2.12, 6.3.2.17
   ATP + L-Glutamate + 10-Formyltetrahydrofolate -> ADP + Phosphate + H+ + 10-Formyl-THF-L-glutamate  (cytosol)
   Genes: 1624__SBML_DOTpSBML_DOT__peg_._1351 and 1624__SBML_DOTpSBML_DOT__peg_._1351

10. methionyl aminopeptidase
   H2O + ala-L-glu-L <-> L-Glutamate + L-Alanine  (cytosol)
   Genes: 1624__SBML_DOTpSBML_DOT__peg_._1167 or 1624__SBML_DOTpSBML_DOT__peg_._1338

11. 4-Hydroxy-L-glutamate:2-oxoglutarate aminotransferase, EC 2.6.1.23
   2-Oxoglutarate + 4-Hydroxy-L-glutamate <-> L-Glutamate + 4-Hydroxy-2-oxoglutarate  (cytosol)
   Genes: 1624__SBML_DOTpSBML_DOT__peg_._1682 or 1624__SBML_DOTpSBML_DOT__peg_._461 or 1624__SBML_DOTpSBML_DOT__peg_._945

12. ATP:L-glutamate 1-phosphotransferase, EC 2.7.2.13
   ATP + L-Glutamate + H+ <-> ADP + L-Glutamyl 1-phosphate  (cytosol)
   Genes: 1624__SBML_DOTpSBML_DOT__peg_._1255

13. GramPositiveBiomass auto biomass
   41.2914 ATP + 0.00793966 NAD + 0.00793966 NADP + 0.00793966 CoA + 0.00793966 FAD + 0.00793966 Pyridoxal phosphate + 0.00793966 S-Adenosyl-L-methionine + 0.261005 L-Glutamate + 0.00793966 Heme + 0.00793966 Mn2+ + 0.409331 Glycine + 0.00793966 Zn2+ + 0.267561 L-Alanine + 0.0424026 GTP + 0.323695 L-Lysine + 0.148326 L-Aspartate + 0.00793966 GSH + 0.00793966 Sulfate + 0.193398 L-Arginine + 0.0261242 CTP + 0.261005 L-Glutamine + 0.216753 L-Serine + 0.00793966 TPP + 0.00793966 Cu2+ + 0.113498 L-Methionine + 0.0282247 UTP + 0.00793966 Ca2+ + 0.0544956 L-Tryptophan + 0.176189 L-Phenylalanine + 41.257 H+ + 0.11104 L-Tyrosine + 0.056954 L-Cysteine + 0.00793966 Tetrahydrofolate + 0.00793966 Cl- + 0.34746 L-Leucine + 0.0180433 dATP + 0.00793966 Putrescine + 0.0819482 L-Histidine + 0.161028 L-Proline + 0.148326 L-Asparagine + 0.00793966 Co2+ + 0.307716 L-Valine + 0.186842 L-Threonine + 0.00793966 Calomide + 0.00793966 10-Formyltetrahydrofolate + 0.00793966 K+ + 0.00793966 Riboflavin + 0.00883485 dGTP + 0.00793966 Mg + 0.00793966 Spermidine + 0.270429 L-Isoleucine + 0.00793966 5-Methyltetrahydrofolate + 0.00883485 dCTP + 0.0180433 TTP + 0.00793966 Siroheme + 0.00180606 Bactoprenyl diphosphate + 0.00793966 Fe2+ + 0.00793966 fe3 + 0.00180606 tcam + 0.00793966 ACP + 0.00793966 2-Demethylmenaquinone 8 + 0.00793966 Menaquinone 8 + 0.00858713 phosphatidylethanolamine dioctadecanoyl + 0.00858713 Phosphatidylglycerol dioctadecanoyl + 0.00793966 Ubiquinone-8 + 0.00180606 Peptidoglycan polymer (n subunits) + 0.00180606 glycerol teichoic acid (n=45), linked, unsubstituted + 0.00180606 glycerol teichoic acid (n=45), linked, D-ala substituted + 0.00180606 glycerol teichoic acid (n=45), linked, glucose substituted + 0.00858713 Diisoheptadecanoylphosphatidylethanolamine + 0.00858713 Dianteisoheptadecanoylphosphatidylethanolamine + 0.00858713 Diisoheptadecanoylphosphatidylglycerol + 0.00858713 Dianteisoheptadecanoylphosphatidylglycerol + 0.00180606 Stearoyllipoteichoic acid (n=24), linked, unsubstituted + 0.00180606 Isoheptadecanoyllipoteichoic acid (n=24), linked, unsubstituted + 0.00180606 Anteisoheptadecanoyllipoteichoic acid (n=24), linked, unsubstituted + 0.00180606 Stearoyllipoteichoic acid (n=24), linked, glucose substituted + 0.00180606 Isoheptadecanoyllipoteichoic acid (n=24), linked, glucose substituted + 0.00180606 Anteisoheptadecanoyllipoteichoic acid (n=24), linked, glucose substituted + 0.00180606 Stearoyllipoteichoic acid (n=24), linked, N-acetyl-D-glucosamine + 0.00180606 Isoheptadecanoyllipoteichoic acid (n=24), linked, N-acetyl-D-glucosamine + 0.00180606 Anteisoheptadecanoyllipoteichoic acid (n=24), linked, N-acetyl-D-glucosamine + 0.00180606 Stearoyllipoteichoic acid (n=24), linked, D-alanine substituted + 0.00180606 Isoheptadecanoyllipoteichoic acid (n=24), linked, D-alanine substituted + 0.00180606 Anteisoheptadecanoyllipoteichoic acid (n=24), linked, D-alanine substituted + 0.00858713 Stearoylcardiolipin (B. subtilis) + 0.00858713 Isoheptadecanoylcardiolipin (B. subtilis) + 0.00858713 Anteisoheptadecanoylcardiolipin (B. subtilis) + Protein biosynthesis + DNA replication + RNA transcription -> 45.354 H2O + 41.257 ADP + 41.2491 Phosphate + 0.184903 PPi + 0.00793966 Dimethylbenzimidazole + 0.00793966 Cobinamide + Biomass + 0.00793966 apo-ACP + 0.00722423 Peptidoglycan polymer (n-1 subunits)  (cytosol)

14. Peptidoglycan subunit synthesis
   Undecaprenyl-diphospho-N-acetylmuramoyl--N-acetylglucosamine-L-ala-D-glu-meso-2-6-diaminopimeloyl-D-ala-D-ala + Peptidoglycan polymer (n-1 subunits) <-> Bactoprenyl diphosphate + Peptidoglycan polymer (n subunits)  (cytosol)
   Genes: 1624__SBML_DOTpSBML_DOT__peg_._1467 or 1624__SBML_DOTpSBML_DOT__peg_._280

15. Teichoic acid (unsubstituted) export, EC 3.6.3.40
   Prenol-45n teichoic acid + Peptidoglycan polymer (n-1 subunits) -> H+ + Undecaprenylphosphate + glycerol teichoic acid (n=45), linked, unsubstituted  (cytosol)

16. Teichoic acid (D-alanine substituted) export, EC 3.6.3.40
   Prenol-45n teichoic acid-alanine substituted + Peptidoglycan polymer (n-1 subunits) -> H+ + Undecaprenylphosphate + glycerol teichoic acid (n=45), linked, D-ala substituted  (cytosol)

17. Teichoic acid (glucose substituted) export, EC 3.6.3.40
   Prenol-45n teichoic acid-glucose substituted + Peptidoglycan polymer (n-1 subunits) -> H+ + Undecaprenylphosphate + glycerol teichoic acid (n=45), linked, glucose substituted  (cytosol)

18. methionyl aminopeptidase
   H2O + ala-L-Thr-L <-> L-Alanine + L-Threonine  (cytosol)
   Genes: 1624__SBML_DOTpSBML_DOT__peg_._1167 or 1624__SBML_DOTpSBML_DOT__peg_._1338

19. aminopeptidase, EC 3.4.13.18
   H2O + Ala-Gln <-> L-Alanine + L-Glutamine  (cytosol)
   Genes: 1624__SBML_DOTpSBML_DOT__peg_._1167 or 1624__SBML_DOTpSBML_DOT__peg_._1338

20. aminopeptidase, EC 3.4.13.18
   H2O + ala-L-asp-L <-> L-Alanine + L-Aspartate  (cytosol)
   Genes: 1624__SBML_DOTpSBML_DOT__peg_._1167 or 1624__SBML_DOTpSBML_DOT__peg_._1338

21. aminopeptidase, EC 3.4.13.18
   H2O + Ala-His <-> L-Alanine + L-Histidine  (cytosol)
   Genes: 1624__SBML_DOTpSBML_DOT__peg_._1167 or 1624__SBML_DOTpSBML_DOT__peg_._1338

22. methionyl aminopeptidase
   H2O + H+ + met-L-ala-L <-> L-Alanine + L-Methionine  (cytosol)
   Genes: 1624__SBML_DOTpSBML_DOT__peg_._1167 or 1624__SBML_DOTpSBML_DOT__peg_._1338

23. aminopeptidase, EC 3.4.13.18
   H2O + Gly-Met <-> Glycine + L-Methionine  (cytosol)
   Genes: 1624__SBML_DOTpSBML_DOT__peg_._1167 or 1624__SBML_DOTpSBML_DOT__peg_._1338

24. Gly-Leu aminopeptidase, EC 3.4.11.2
   H2O + Gly-Leu <-> Glycine + L-Leucine  (cytosol)
   Genes: 1624__SBML_DOTpSBML_DOT__peg_._1167 or 1624__SBML_DOTpSBML_DOT__peg_._1338

25. Glycodeoxycholate amidohydrolase, EC 3.5.1.24
   H2O + Glycodeoxycholate <-> Glycine + Deoxycholate  (cytosol)
   Genes: 1624__SBML_DOTpSBML_DOT__peg_._1126 or 1624__SBML_DOTpSBML_DOT__peg_._1518

26. methionyl aminopeptidase
   H2O + gly-asn-L <-> Glycine + L-Asparagine  (cytosol)
   Genes: 1624__SBML_DOTpSBML_DOT__peg_._1167 or 1624__SBML_DOTpSBML_DOT__peg_._1338

27. Taurodeoxycholate amidohydrolase, EC 3.5.1.24
   H2O + Taurodeoxycholate <-> Taurine + Deoxycholate  (cytosol)
   Genes: 1624__SBML_DOTpSBML_DOT__peg_._1126 or 1624__SBML_DOTpSBML_DOT__peg_._1518

28. thiazole phosphate synthesis
   ATP + L-Tyrosine + L-Cysteine + 1-deoxy-D-xylulose5-phosphate -> H2O + CO2 + PPi + AMP + L-Alanine + 2 H+ + 4-Methyl-5--2-phosphoethyl-thiazole + 4-Hydroxy-benzylalcohol  (cytosol)
   Genes: 1624__SBML_DOTpSBML_DOT__peg_._1557 or 1624__SBML_DOTpSBML_DOT__peg_._1789

29. O-Acylcarnitine acylhydrolase, EC 3.1.1.28
   H2O + O-Acylcarnitine <-> Carboxylic acid + H+ + Carnitine  (cytosol)
   Genes: 1624__SBML_DOTpSBML_DOT__peg_._1278

30. Acyl-CoA hydrolase, EC 3.1.2.18, 3.1.2.19, 3.1.2.20
   H2O + Acyl-CoA <-> CoA + Carboxylic acid + 2 H+  (cytosol)
   Genes: 1624__SBML_DOTpSBML_DOT__peg_._715

31. rxn07056, EC 3.5.1.1, 3.5.1.12, 3.5.1.19
   H2O + Amide <-> NH3 + Carboxylic acid  (cytosol)
   Genes: 1624__SBML_DOTpSBML_DOT__peg_._1986 or 1624__SBML_DOTpSBML_DOT__peg_._213

32. [Acyl-carrier-protein] acetyltransferase
   CoA + Myristoyl-ACP <-> Myristoyl-CoA + ACP  (cytosol)
   Genes: 1624__SBML_DOTpSBML_DOT__peg_._298

33. stearyl-ACP:[acyl-carrier-protein] transferase, EC 2.3.1.3
   CoA + H+ + Octodecanoyl-ACP <-> strcoa + ACP  (cytosol)
   Genes: 1624__SBML_DOTpSBML_DOT__peg_._298

34. 13-methyl-tetra-decanoyl-ACP:[acyl-carrier-protein] transferase, EC 2.3.1.0
   CoA + 2 H+ + 13-methyl-tetra-decanoyl-ACP <-> fa3coa + ACP  (cytosol)
   Genes: 1624__SBML_DOTpSBML_DOT__peg_._298

35. 2-methylbutanoyl-CoA:[acyl-carrier-protein] transferase, EC 2.3.1.0
   2-Methylbutyryl-CoA + ACP <-> CoA + H+ + 2-methylbutyryl-ACP  (cytosol)
   Genes: 1624__SBML_DOTpSBML_DOT__peg_._298

36. 4-methyl-3-oxo-hexanoyl-ACP:malonyl-[acyl-carrier-protein] C-acyltransferase (decarboxylating), EC 2.3.1.0
   Malonyl-acyl-carrierprotein- + 2-methylbutyryl-ACP -> CO2 + ACP + 4-methyl-3-oxo-hexanoyl-ACP  (cytosol)
   Genes: (1624__SBML_DOTpSBML_DOT__peg_._1181 or 1624__SBML_DOTpSBML_DOT__peg_._300) and 1624__SBML_DOTpSBML_DOT__peg_._296

37. 2-methylpropionyl-CoA:[acyl-carrier-protein] transferase, EC 2.3.1.0
   Isobutyryl-CoA + ACP <-> CoA + H+ + isobutyryl-ACP  (cytosol)
   Genes: 1624__SBML_DOTpSBML_DOT__peg_._298

38. 2-methylpropionyl-ACP:malonyl-[acyl-carrier-protein] C-acyltransferase (decarboxylating), EC 2.3.1.0
   Malonyl-acyl-carrierprotein- + isobutyryl-ACP -> CO2 + ACP + 4-methyl-3-oxo-pentanoyl-ACP  (cytosol)
   Genes: (1624__SBML_DOTpSBML_DOT__peg_._1181 or 1624__SBML_DOTpSBML_DOT__peg_._300) and 1624__SBML_DOTpSBML_DOT__peg_._296

39. 14-methyl-hexa-decanoyl-ACP:[acyl-carrier-protein] transferase, EC 2.3.1.0
   CoA + 2 H+ + 14-methyl-hexa-decanoyl-ACP <-> fa12coa + ACP  (cytosol)
   Genes: 1624__SBML_DOTpSBML_DOT__peg_._298

40. anteisoheptadecanoyl-glycerol-3-phosphate O-acyltransferase, EC 2.3.1.15
   Glycerol-3-phosphate + fa12coa -> CoA + 1-anteisoheptadecanoyl-sn-glycerol 3-phosphate  (cytosol)

41. anteisoheptadecanoyl-1-acylglycerol-3-phosphate O-acyltransferase, EC 2.3.1.51
   fa12coa + 1-anteisoheptadecanoyl-sn-glycerol 3-phosphate -> CoA + H+ + 1,2-dianteisoheptadecanoyl-sn-glycerol 3-phosphate  (cytosol)

42. anteisoheptadecanoyl-Diacylglycerol kinase, EC 2.7.1.107
   ATP + 1,2-Dianteisoheptadecanoyl-sn-glycerol <-> ADP + 1,2-dianteisoheptadecanoyl-sn-glycerol 3-phosphate  (cytosol)
   Genes: 1624__SBML_DOTpSBML_DOT__peg_._1521

43. anteisoheptadecanoyl-phosphatidate cytidylyltransferase, EC 2.7.7.41
   CTP + 1,2-dianteisoheptadecanoyl-sn-glycerol 3-phosphate <-> PPi + H+ + CDP-1,2-dianteisoheptadecanoylglycerol  (cytosol)
   Genes: 1624__SBML_DOTpSBML_DOT__peg_._170

44. anteisoheptadecanoyl-CDPdiacylglycerol:sn-glycerol-3-phosphate 3-phosphatidyltransferase, EC 2.7.8.5
   Glycerol-3-phosphate + CDP-1,2-dianteisoheptadecanoylglycerol <-> CMP + Dianteisoheptadecanoylphosphatidylglycerophosphate  (cytosol)
   Genes: 1624__SBML_DOTpSBML_DOT__peg_._1290

45. anteisoheptadecanoyl-Phosphatidylglycerophosphate phosphohydrolase, EC 3.1.3.27
   H2O + Dianteisoheptadecanoylphosphatidylglycerophosphate -> Phosphate + H+ + Dianteisoheptadecanoylphosphatidylglycerol  (cytosol)

46. anteisoheptadecanoyl-cardiolipin synthase
   2 Dianteisoheptadecanoylphosphatidylglycerol -> Glycerol + Anteisoheptadecanoylcardiolipin (B. subtilis)  (cytosol)

47. Glycerophosphodiester phosphodiesterase (Glycerophosphoglycerol), EC 3.1.4.46
   H2O + Glycerophosphoglycerol <-> H+ + Glycerol-3-phosphate + Glycerol  (cytosol)
   Genes: 1624__SBML_DOTpSBML_DOT__peg_._729 or 1624__SBML_DOTpSBML_DOT__peg_._842

48. isopentadecanoyl-CDPdiacylglycerol:sn-glycerol-3-phosphate 3-phosphatidyltransferase, EC 2.7.8.5
   Glycerol-3-phosphate + CDP-1,2-diisopentadecanoylglycerol <-> CMP + Diisopentadecanoylphosphatidylglycerophosphate  (cytosol)
   Genes: 1624__SBML_DOTpSBML_DOT__peg_._1290

49. anteisopentadecanoyl-CDPdiacylglycerol:sn-glycerol-3-phosphate 3-phosphatidyltransferase, EC 2.7.8.5
   Glycerol-3-phosphate + CDP-1,2-dianteisopentadecanoylglycerol <-> CMP + Dianteisopentadecanoylphosphatidylglycerophosphate  (cytosol)
   Genes: 1624__SBML_DOTpSBML_DOT__peg_._1290

50. Phosphatidylglycerol synthase (n-C16:0), EC 2.7.8.5
   Glycerol-3-phosphate + CDP-1,2-dihexadecanoylglycerol <-> CMP + Phosphatidylglycerophosphate dihexadecanoyl  (cytosol)
   Genes: 1624__SBML_DOTpSBML_DOT__peg_._1290

51. Phosphatidylglycerol synthase (n-C18:1), EC 2.7.8.5
   Glycerol-3-phosphate + CDP-1,2-dioctadec-11-enoylglycerol <-> CMP + Phosphatidylglycerophosphate dioctadec-11-enoyl  (cytosol)
   Genes: 1624__SBML_DOTpSBML_DOT__peg_._1290

52. isohexadecanoyl-CDPdiacylglycerol:sn-glycerol-3-phosphate 3-phosphatidyltransferase, EC 2.7.8.5
   Glycerol-3-phosphate + CDP-1,2-diisohexadecanoylglycerol <-> CMP + Diisohexadecanoylphosphatidylglycerophosphate  (cytosol)
   Genes: 1624__SBML_DOTpSBML_DOT__peg_._1290

53. glycerol-3-phosphate dehydrogenase (menaquinone-8), EC 1.1.99.5
   Glycerol-3-phosphate + Menaquinone 8 -> Glycerone-phosphate + Menaquinol 8  (cytosol)
   Genes: 1624__SBML_DOTpSBML_DOT__peg_._581

54. Glycerone phosphate phosphohydrolase (alkaline optimum), EC 3.1.3.1, 3.1.3.2
   H2O + Glycerone-phosphate -> Phosphate + Glycerone  (cytosol)
   Genes: 1624__SBML_DOTpSBML_DOT__peg_._1114

55. Phosphatidylglycerol synthase (n-C18:0), EC 2.7.8.5
   Glycerol-3-phosphate + CDP-1,2-dioctadecanoylglycerol <-> CMP + Phosphatidylglycerophosphate dioctadecanoyl  (cytosol)
   Genes: 1624__SBML_DOTpSBML_DOT__peg_._1290

56. Phosphatidylglycerol synthase (n-C14:1), EC 2.7.8.5
   Glycerol-3-phosphate + CDP-1,2-ditetradec-7-enoylglycerol <-> CMP + Phosphatidylglycerophosphate ditetradec-7-enoyl  (cytosol)
   Genes: 1624__SBML_DOTpSBML_DOT__peg_._1290

57. Phosphatidylglycerol synthase (n-C14:0), EC 2.7.8.5
   Glycerol-3-phosphate + CDP-1,2-ditetradecanoylglycerol <-> CMP + Phosphatidylglycerophosphate ditetradecanoyl  (cytosol)
   Genes: 1624__SBML_DOTpSBML_DOT__peg_._1290

58. isoheptadecanoyl-CDPdiacylglycerol:sn-glycerol-3-phosphate 3-phosphatidyltransferase, EC 2.7.8.5
   Glycerol-3-phosphate + CDP-1,2-diisoheptadecanoylglycerol <-> CMP + Diisoheptadecanoylphosphatidylglycerophosphate  (cytosol)
   Genes: 1624__SBML_DOTpSBML_DOT__peg_._1290

59. isoheptadecanoyl-Phosphatidylglycerophosphate phosphohydrolase, EC 3.1.3.27
   H2O + Diisoheptadecanoylphosphatidylglycerophosphate -> Phosphate + H+ + Diisoheptadecanoylphosphatidylglycerol  (cytosol)

60. isoheptadecanoyl-cardiolipin synthase
   2 Diisoheptadecanoylphosphatidylglycerol -> Glycerol + Isoheptadecanoylcardiolipin (B. subtilis)  (cytosol)

61. isotetradecanoyl-CDPdiacylglycerol:sn-glycerol-3-phosphate 3-phosphatidyltransferase, EC 2.7.8.5
   Glycerol-3-phosphate + CDP-1,2-diisotetradecanoylglycerol <-> CMP + Diisotetradecanoylphosphatidylglycerophosphate  (cytosol)
   Genes: 1624__SBML_DOTpSBML_DOT__peg_._1290

62. Phosphatidylglycerol synthase (n-C12:0), EC 2.7.8.5
   Glycerol-3-phosphate + CDP-1,2-didodecanoylglycerol <-> CMP + Phosphatidylglycerophosphate didodecanoyl  (cytosol)
   Genes: 1624__SBML_DOTpSBML_DOT__peg_._1290

63. Phosphatidylglycerol synthase (n-C16:1), EC 2.7.8.5
   Glycerol-3-phosphate + CDP-1,2-dihexadec-9-enoylglycerol <-> CMP + Phosphatidylglycerophosphate dihexadec-9-enoyl  (cytosol)
   Genes: 1624__SBML_DOTpSBML_DOT__peg_._1290

64. isoheptadecanoyl-glycerol-3-phosphate O-acyltransferase, EC 2.3.1.15
   Glycerol-3-phosphate + fa11coa -> CoA + 1-isoheptadecanoyl-sn-glycerol 3-phosphate  (cytosol)

65. isoheptadecanoyl-1-acylglycerol-3-phosphate O-acyltransferase, EC 2.3.1.51
   fa11coa + 1-isoheptadecanoyl-sn-glycerol 3-phosphate -> CoA + H+ + 1,2-diisoheptadecanoyl-sn-glycerol 3-phosphate  (cytosol)

66. isoheptadecanoyl-Diacylglycerol kinase, EC 2.7.1.107
   ATP + 1,2-Diisoheptadecanoyl-sn-glycerol <-> ADP + 1,2-diisoheptadecanoyl-sn-glycerol 3-phosphate  (cytosol)
   Genes: 1624__SBML_DOTpSBML_DOT__peg_._1521

67. isoheptadecanoyl-phosphatidate cytidylyltransferase, EC 2.7.7.41
   CTP + 1,2-diisoheptadecanoyl-sn-glycerol 3-phosphate <-> PPi + H+ + CDP-1,2-diisoheptadecanoylglycerol  (cytosol)
   Genes: 1624__SBML_DOTpSBML_DOT__peg_._170

68. isoheptadecanoyl-CDPdiacylglycerol-serine O-phosphatidyltransferase, EC 2.7.8.8
   L-Serine + CDP-1,2-diisoheptadecanoylglycerol -> CMP + 2 H+ + Diisoheptadecanoylphosphatidylserine  (cytosol)

69. isoheptadecanoyl-phosphatidylserine decarboxylase, EC 4.1.1.65
   2 H+ + Diisoheptadecanoylphosphatidylserine -> CO2 + Diisoheptadecanoylphosphatidylethanolamine  (cytosol)

70. Lysophospholipase L2 (2-acylglycerophosphotidate, n-C18:0), EC 3.1.1.5
   2 H+ + Glycerol-3-phosphate + ocdca -> H2O + 2-octadecanoyl-sn-glycerol 3-phosphate  (cytosol)

71. Phospholipase A1 (phosphatidate, n-C18:0) (periplasm), EC 3.1.1.32
   H+ + ocdca + 2-octadecanoyl-sn-glycerol 3-phosphate -> H2O + 1,2-dioctadecanoyl-sn-glycerol 3-phosphate  (cytosol)

72. CDP-diacylglycerol synthetase (n-C18:0), EC 2.7.7.41
   CTP + 1,2-dioctadecanoyl-sn-glycerol 3-phosphate <-> PPi + H+ + CDP-1,2-dioctadecanoylglycerol  (cytosol)
   Genes: 1624__SBML_DOTpSBML_DOT__peg_._170

73. diacylglycerol kinase (n-C18:0), EC 2.7.1.107
   ATP + 1,2-Diacyl-sn-glycerol dioctadecanoyl <-> ADP + 1,2-dioctadecanoyl-sn-glycerol 3-phosphate  (cytosol)
   Genes: 1624__SBML_DOTpSBML_DOT__peg_._1521

74. anteisoheptadecanoyl-CDPdiacylglycerol-serine O-phosphatidyltransferase, EC 2.7.8.8
   L-Serine + CDP-1,2-dianteisoheptadecanoylglycerol -> CMP + 2 H+ + Dianteisoheptadecanoylphosphatidylserine  (cytosol)

75. anteisoheptadecanoyl-phosphatidylserine decarboxylase, EC 4.1.1.65
   2 H+ + Dianteisoheptadecanoylphosphatidylserine -> CO2 + Dianteisoheptadecanoylphosphatidylethanolamine  (cytosol)

76. 12-methyl-tetra-decanoyl-ACP:[acyl-carrier-protein] transferase, EC 2.3.1.0
   CoA + 2 H+ + 12-methyl-tetra-decanoyl-ACP <-> fa4coa + ACP  (cytosol)
   Genes: 1624__SBML_DOTpSBML_DOT__peg_._298

77. 12-methyl-tridecanoyl-ACP:[acyl-carrier-protein] transferase, EC 2.3.1.0
   CoA + 2 H+ + 12-methyl-tridecanoyl-ACP <-> fa1coa + ACP  (cytosol)
   Genes: 1624__SBML_DOTpSBML_DOT__peg_._298

78. 15-methyl-hexa-decanoyl-ACP:[acyl-carrier-protein] transferase, EC 2.3.1.0
   CoA + 2 H+ + 15-methyl-hexa-decanoyl-ACP <-> fa11coa + ACP  (cytosol)
   Genes: 1624__SBML_DOTpSBML_DOT__peg_._298

79. 14-methyl-pentadecanoyl-ACP:[acyl-carrier-protein] transferase, EC 2.3.1.0
   CoA + 2 H+ + 14-methyl-pentadecanoyl-ACP <-> fa6coa + ACP  (cytosol)
   Genes: 1624__SBML_DOTpSBML_DOT__peg_._298

80. 3-methylbutanoyl-CoA:[acyl-carrier-protein] transferase, EC 2.3.1.0
   Isovaleryl-CoA + ACP <-> CoA + H+ + isovaleryl-ACP  (cytosol)
   Genes: 1624__SBML_DOTpSBML_DOT__peg_._298

81. 3-methylbutanoyl-ACP:malonyl-[acyl-carrier-protein] C-acyltransferase (decarboxylating), EC 2.3.1.0
   Malonyl-acyl-carrierprotein- + isovaleryl-ACP -> CO2 + ACP + 5-methyl-3-oxo-hexanoyl-ACP  (cytosol)
   Genes: (1624__SBML_DOTpSBML_DOT__peg_._1181 or 1624__SBML_DOTpSBML_DOT__peg_._300) and 1624__SBML_DOTpSBML_DOT__peg_._296

82. 5-methyl-3-oxo-hexanoyl-ACP:NADP+ oxidoreductase, EC 1.1.1.0
   NADPH + H+ + 5-methyl-3-oxo-hexanoyl-ACP -> NADP + 5-methyl-3-hydroxy-hexanoyl-ACP  (cytosol)

83. 5-methyl-3-hydroxy-hexanoyl-ACP hydro-lyase, EC 4.2.1.0
   5-methyl-3-hydroxy-hexanoyl-ACP -> H2O + 5-methyl-trans-hex-2-enoyl-ACP  (cytosol)

84. 5-methyl-trans-hex-2-enoyl-ACP:NAD+ oxidoreductase (A-specific), EC 1.3.1.0
   NADH + H+ + 5-methyl-trans-hex-2-enoyl-ACP -> NAD + 5-methyl-hexanoyl-ACP  (cytosol)
   Genes: 1624__SBML_DOTpSBML_DOT__peg_._290

85. 5-methyl-hexanoyl-ACP:malonyl-[acyl-carrier-protein] C-acyltransferase (decarboxylating), EC 2.3.1.0
   Malonyl-acyl-carrierprotein- + 5-methyl-hexanoyl-ACP -> CO2 + ACP + 7-methyl-3-oxo-octanoyl-ACP  (cytosol)
   Genes: (1624__SBML_DOTpSBML_DOT__peg_._1181 or 1624__SBML_DOTpSBML_DOT__peg_._300) and 1624__SBML_DOTpSBML_DOT__peg_._296

86. 7-methyl-3-oxo-octanoyl-ACP:NADP+ oxidoreductase, EC 1.1.1.0
   NADPH + H+ + 7-methyl-3-oxo-octanoyl-ACP -> NADP + 7-methyl-3-hydroxy-octanoyl-ACP  (cytosol)

87. 7-methyl-3-hydroxy-octanoyl-ACP hydro-lyase, EC 4.2.1.0
   7-methyl-3-hydroxy-octanoyl-ACP -> H2O + 7-methyl-trans-oct-2-enoyl-ACP  (cytosol)

88. 7-methyl-trans-oct-2-enoyl-ACP:NAD+ oxidoreductase (A-specific), EC 1.3.1.0
   NADH + H+ + 7-methyl-trans-oct-2-enoyl-ACP -> NAD + 7-methyl-octanoyl-ACP  (cytosol)
   Genes: 1624__SBML_DOTpSBML_DOT__peg_._290

89. 7-methyl-octanoyl-ACP:malonyl-[acyl-carrier-protein] C-acyltransferase (decarboxylating), EC 2.3.1.0
   Malonyl-acyl-carrierprotein- + 7-methyl-octanoyl-ACP -> CO2 + ACP + 9-methyl-3-oxo-decanoyl-ACP  (cytosol)
   Genes: (1624__SBML_DOTpSBML_DOT__peg_._1181 or 1624__SBML_DOTpSBML_DOT__peg_._300) and 1624__SBML_DOTpSBML_DOT__peg_._296

90. 9-methyl-3-oxo-decanoyl-ACP:NADP+ oxidoreductase, EC 1.1.1.0
   NADPH + H+ + 9-methyl-3-oxo-decanoyl-ACP -> NADP + 9-methyl-3-hydroxy-decanoyl-ACP  (cytosol)

91. 9-methyl-3-hydroxy-decanoyl-ACP hydro-lyase, EC 4.2.1.0
   9-methyl-3-hydroxy-decanoyl-ACP -> H2O + 9-methyl-trans-dec-2-enoyl-ACP  (cytosol)

92. 9-methyl-trans-dec-2-enoyl-ACP:NAD+ oxidoreductase (A-specific), EC 1.3.1.0
   NADH + H+ + 9-methyl-trans-dec-2-enoyl-ACP -> NAD + 9-methyl-decanoyl-ACP  (cytosol)
   Genes: 1624__SBML_DOTpSBML_DOT__peg_._290

93. 9-methyl-decanoyl-ACP:malonyl-[acyl-carrier-protein] C-acyltransferase (decarboxylating), EC 2.3.1.0
   Malonyl-acyl-carrierprotein- + 9-methyl-decanoyl-ACP -> CO2 + ACP + 11-methyl-3-oxo-dodecanoyl-ACP  (cytosol)
   Genes: (1624__SBML_DOTpSBML_DOT__peg_._1181 or 1624__SBML_DOTpSBML_DOT__peg_._300) and 1624__SBML_DOTpSBML_DOT__peg_._296

94. 11-methyl-3-oxo-dodecanoyl-ACP:NADP+ oxidoreductase, EC 1.1.1.0
   NADPH + H+ + 11-methyl-3-oxo-dodecanoyl-ACP -> NADP + 11-methyl-3-hydroxy-dodecanoyl-ACP  (cytosol)

95. 11-methyl-3-hydroxy-dodecanoyl-ACP hydro-lyase, EC 4.2.1.0
   11-methyl-3-hydroxy-dodecanoyl-ACP -> H2O + 11-methyl-trans-dodec-2-enoyl-ACP  (cytosol)

96. 11-methyl-trans-dodec-2-enoyl-ACP:NAD+ oxidoreductase (A-specific), EC 1.3.1.0
   NADH + H+ + 11-methyl-trans-dodec-2-enoyl-ACP -> NAD + 11-methyl-dodecanoyl-ACP  (cytosol)
   Genes: 1624__SBML_DOTpSBML_DOT__peg_._290

97. 11-methyl-dodecanoyl-ACP:malonyl-[acyl-carrier-protein] C-acyltransferase (decarboxylating), EC 2.3.1.0
   Malonyl-acyl-carrierprotein- + 11-methyl-dodecanoyl-ACP -> CO2 + ACP + 13-methyl-3-oxo-tetra-decanoyl-ACP  (cytosol)
   Genes: (1624__SBML_DOTpSBML_DOT__peg_._1181 or 1624__SBML_DOTpSBML_DOT__peg_._300) and 1624__SBML_DOTpSBML_DOT__peg_._296

98. 13-methyl-3-oxo-tetra-decanoyl-ACP:NADP+ oxidoreductase, EC 1.1.1.0
   NADPH + H+ + 13-methyl-3-oxo-tetra-decanoyl-ACP -> NADP + 13-methyl-3-hydroxy-tetra-decanoyl-ACP  (cytosol)

99. 13-methyl-3-hydroxy-tetra-decanoyl-ACP hydro-lyase, EC 4.2.1.0
   13-methyl-3-hydroxy-tetra-decanoyl-ACP -> H2O + 13-methyl-trans-tetra-dec-2-enoyl-ACP  (cytosol)

100. 13-methyl-trans-tetra-dec-2-enoyl-ACP:NAD+ oxidoreductase (A-specific), EC 1.3.1.0
   NADH + H+ + 13-methyl-trans-tetra-dec-2-enoyl-ACP -> NAD + 13-methyl-tetra-decanoyl-ACP  (cytosol)
   Genes: 1624__SBML_DOTpSBML_DOT__peg_._290

101. 13-methyl-tetra-decanoyl-ACP:malonyl-[acyl-carrier-protein] C-acyltransferase (decarboxylating), EC 2.3.1.0
   Malonyl-acyl-carrierprotein- + 13-methyl-tetra-decanoyl-ACP -> CO2 + ACP + 15-methyl-3-oxo-hexa-decanoyl-ACP  (cytosol)
   Genes: (1624__SBML_DOTpSBML_DOT__peg_._1181 or 1624__SBML_DOTpSBML_DOT__peg_._300) and 1624__SBML_DOTpSBML_DOT__peg_._296

102. 15-methyl-3-oxo-hexa-decanoyl-ACP:NADP+ oxidoreductase, EC 1.1.1.0
   NADPH + H+ + 15-methyl-3-oxo-hexa-decanoyl-ACP -> NADP + 15-methyl-3-hydroxy-hexa-decanoyl-ACP  (cytosol)

103. 15-methyl-3-hydroxy-hexa-decanoyl-ACP hydro-lyase, EC 4.2.1.0
   15-methyl-3-hydroxy-hexa-decanoyl-ACP -> H2O + 15-methyl-trans-hexa-dec-2-enoyl-ACP  (cytosol)

104. 15-methyl-trans-hexa-dec-2-enoyl-ACP:NAD+ oxidoreductase (A-specific), EC 1.3.1.0
   NADH + H+ + 15-methyl-trans-hexa-dec-2-enoyl-ACP -> NAD + 15-methyl-hexa-decanoyl-ACP  (cytosol)
   Genes: 1624__SBML_DOTpSBML_DOT__peg_._290

105. 4-methyl-3-oxo-hexanoyl-ACP:NADP+ oxidoreductase, EC 1.1.1.0
   NADPH + H+ + 4-methyl-3-oxo-hexanoyl-ACP -> NADP + 4-methyl-3-hydroxy-hexanoyl-ACP  (cytosol)

106. 4-methyl-3-hydroxy-hexanoyl-ACP hydro-lyase, EC 4.2.1.0
   4-methyl-3-hydroxy-hexanoyl-ACP -> H2O + 4-methyl-trans-hex-2-enoyl-ACP  (cytosol)

107. 4-methyl-trans-hex-2-enoyl-ACP:NAD+ oxidoreductase (A-specific), EC 1.3.1.0
   NADH + H+ + 4-methyl-trans-hex-2-enoyl-ACP -> NAD + 4-methyl-hexanoyl-ACP  (cytosol)
   Genes: 1624__SBML_DOTpSBML_DOT__peg_._290

108. 4-methyl-hexanoyl-ACP:malonyl-[acyl-carrier-protein] C-acyltransferase (decarboxylating), EC 2.3.1.0
   Malonyl-acyl-carrierprotein- + 4-methyl-hexanoyl-ACP -> CO2 + ACP + 6-methyl-3-oxo-octanoyl-ACP  (cytosol)
   Genes: (1624__SBML_DOTpSBML_DOT__peg_._1181 or 1624__SBML_DOTpSBML_DOT__peg_._300) and 1624__SBML_DOTpSBML_DOT__peg_._296

109. 6-methyl-3-oxo-octanoyl-ACP:NADP+ oxidoreductase, EC 1.1.1.0
   NADPH + H+ + 6-methyl-3-oxo-octanoyl-ACP -> NADP + 6-methyl-3-hydroxy-octanoyl-ACP  (cytosol)

110. 6-methyl-3-hydroxy-octanoyl-ACP hydro-lyase, EC 4.2.1.0
   6-methyl-3-hydroxy-octanoyl-ACP -> H2O + 6-methyl-trans-oct-2-enoyl-ACP  (cytosol)

111. 6-methyl-trans-oct-2-enoyl-ACP:NAD+ oxidoreductase (A-specific), EC 1.3.1.0
   NADH + H+ + 6-methyl-trans-oct-2-enoyl-ACP -> NAD + 6-methyl-octanoyl-ACP  (cytosol)
   Genes: 1624__SBML_DOTpSBML_DOT__peg_._290

112. 6-methyl-octanoyl-ACP:malonyl-[acyl-carrier-protein] C-acyltransferase (decarboxylating), EC 2.3.1.0
   Malonyl-acyl-carrierprotein- + 6-methyl-octanoyl-ACP -> CO2 + ACP + 8-methyl-3-oxo-decanoyl-ACP  (cytosol)
   Genes: (1624__SBML_DOTpSBML_DOT__peg_._1181 or 1624__SBML_DOTpSBML_DOT__peg_._300) and 1624__SBML_DOTpSBML_DOT__peg_._296

113. 8-methyl-3-oxo-decanoyl-ACP:NADP+ oxidoreductase, EC 1.1.1.0
   NADPH + H+ + 8-methyl-3-oxo-decanoyl-ACP -> NADP + 8-methyl-3-hydroxy-decanoyl-ACP  (cytosol)

114. 8-methyl-3-hydroxy-decanoyl-ACP hydro-lyase, EC 4.2.1.0
   8-methyl-3-hydroxy-decanoyl-ACP -> H2O + 8-methyl-trans-dec-2-enoyl-ACP  (cytosol)

115. 8-methyl-trans-dec-2-enoyl-ACP:NAD+ oxidoreductase (A-specific), EC 1.3.1.0
   NADH + H+ + 8-methyl-trans-dec-2-enoyl-ACP -> NAD + 8-methyl-decanoyl-ACP  (cytosol)
   Genes: 1624__SBML_DOTpSBML_DOT__peg_._290

116. 8-methyl-decanoyl-ACP:malonyl-[acyl-carrier-protein] C-acyltransferase (decarboxylating), EC 2.3.1.0
   Malonyl-acyl-carrierprotein- + 8-methyl-decanoyl-ACP -> CO2 + ACP + 10-methyl-3-oxo-dodecanoyl-ACP  (cytosol)
   Genes: (1624__SBML_DOTpSBML_DOT__peg_._1181 or 1624__SBML_DOTpSBML_DOT__peg_._300) and 1624__SBML_DOTpSBML_DOT__peg_._296

117. 10-methyl-3-oxo-dodecanoyl-ACP:NADP+ oxidoreductase, EC 1.1.1.0
   NADPH + H+ + 10-methyl-3-oxo-dodecanoyl-ACP -> NADP + 10-methyl-3-hydroxy-dodecanoyl-ACP  (cytosol)

118. 10-methyl-3-hydroxy-dodecanoyl-ACP hydro-lyase, EC 4.2.1.0
   10-methyl-3-hydroxy-dodecanoyl-ACP -> H2O + 10-methyl-trans-dodec-2-enoyl-ACP  (cytosol)

119. 10-methyl-trans-dodec-2-enoyl-ACP:NAD+ oxidoreductase (A-specific), EC 1.3.1.0
   NADH + H+ + 10-methyl-trans-dodec-2-enoyl-ACP -> NAD + 10-methyl-dodecanoyl-ACP  (cytosol)
   Genes: 1624__SBML_DOTpSBML_DOT__peg_._290

120. 10-methyl-dodecanoyl-ACP:malonyl-[acyl-carrier-protein] C-acyltransferase (decarboxylating), EC 2.3.1.0
   Malonyl-acyl-carrierprotein- + 10-methyl-dodecanoyl-ACP -> CO2 + ACP + 12-methyl-3-oxo-tetra-decanoyl-ACP  (cytosol)
   Genes: (1624__SBML_DOTpSBML_DOT__peg_._1181 or 1624__SBML_DOTpSBML_DOT__peg_._300) and 1624__SBML_DOTpSBML_DOT__peg_._296

121. 12-methyl-3-oxo-tetra-decanoyl-ACP:NADP+ oxidoreductase, EC 1.1.1.0
   NADPH + H+ + 12-methyl-3-oxo-tetra-decanoyl-ACP -> NADP + 12-methyl-3-hydroxy-tetra-decanoyl-ACP  (cytosol)

122. 12-methyl-3-hydroxy-tetra-decanoyl-ACP hydro-lyase, EC 4.2.1.0
   12-methyl-3-hydroxy-tetra-decanoyl-ACP -> H2O + 12-methyl-trans-tetra-dec-2-enoyl-ACP  (cytosol)

123. 12-methyl-trans-tetra-dec-2-enoyl-ACP:NAD+ oxidoreductase (A-specific), EC 1.3.1.0
   NADH + H+ + 12-methyl-trans-tetra-dec-2-enoyl-ACP -> NAD + 12-methyl-tetra-decanoyl-ACP  (cytosol)
   Genes: 1624__SBML_DOTpSBML_DOT__peg_._290

124. 12-methyl-tetra-decanoyl-ACP:malonyl-[acyl-carrier-protein] C-acyltransferase (decarboxylating), EC 2.3.1.0
   Malonyl-acyl-carrierprotein- + 12-methyl-tetra-decanoyl-ACP -> CO2 + ACP + 14-methyl-3-oxo-hexa-decanoyl-ACP  (cytosol)
   Genes: (1624__SBML_DOTpSBML_DOT__peg_._1181 or 1624__SBML_DOTpSBML_DOT__peg_._300) and 1624__SBML_DOTpSBML_DOT__peg_._296

125. 14-methyl-3-oxo-hexa-decanoyl-ACP:NADP+ oxidoreductase, EC 1.1.1.0
   NADPH + H+ + 14-methyl-3-oxo-hexa-decanoyl-ACP -> NADP + 14-methyl-3-hydroxy-hexa-decanoyl-ACP  (cytosol)

126. 14-methyl-3-hydroxy-hexa-decanoyl-ACP hydro-lyase, EC 4.2.1.0
   14-methyl-3-hydroxy-hexa-decanoyl-ACP -> H2O + 14-methyl-trans-hexa-dec-2-enoyl-ACP  (cytosol)

127. 14-methyl-trans-hexa-dec-2-enoyl-ACP:NAD+ oxidoreductase (A-specific), EC 1.3.1.0
   NADH + H+ + 14-methyl-trans-hexa-dec-2-enoyl-ACP -> NAD + 14-methyl-hexa-decanoyl-ACP  (cytosol)
   Genes: 1624__SBML_DOTpSBML_DOT__peg_._290

128. DNA replication
   -> DNA replication  (cytosol)
   Genes: (1624__SBML_DOTpSBML_DOT__peg_._1532 or 1624__SBML_DOTpSBML_DOT__peg_._2016) and 1624__SBML_DOTpSBML_DOT__peg_._1073 and 1624__SBML_DOTpSBML_DOT__peg_._109 and 1624__SBML_DOTpSBML_DOT__peg_._1210 and 1624__SBML_DOTpSBML_DOT__peg_._1215 and 1624__SBML_DOTpSBML_DOT__peg_._123 and 1624__SBML_DOTpSBML_DOT__peg_._1460 and 1624__SBML_DOTpSBML_DOT__peg_._1461 and 1624__SBML_DOTpSBML_DOT__peg_._1545 and 1624__SBML_DOTpSBML_DOT__peg_._1546 and 1624__SBML_DOTpSBML_DOT__peg_._1552 and 1624__SBML_DOTpSBML_DOT__peg_._1650 and 1624__SBML_DOTpSBML_DOT__peg_._1689 and 1624__SBML_DOTpSBML_DOT__peg_._241 and 1624__SBML_DOTpSBML_DOT__peg_._686 and 1624__SBML_DOTpSBML_DOT__peg_._688 and 1624__SBML_DOTpSBML_DOT__peg_._689 and 1624__SBML_DOTpSBML_DOT__peg_._692 and 1624__SBML_DOTpSBML_DOT__peg_._693

129. O-Succinylbenzoyl-CoA 1,4-dihydroxy-2-naphthoate-lyase, EC 4.1.3.36
   Succinylbenzoyl-CoA <-> CoA + 1-4-Dihydroxy-2-naphthoate  (cytosol)
   Genes: 1624__SBML_DOTpSBML_DOT__peg_._524

130. ATP:D-ribose-5-phosphate 1-phosphotransferase, EC 2.7.1.18
   ATP + H+ + ribose-5-phosphate <-> ADP + Ribose 1,5-bisphosphate  (cytosol)
   Genes: 1624__SBML_DOTpSBML_DOT__peg_._147

131. rxn03463, EC 2.4.99.8
   CMP-N-acetylneuraminate + GT1a <-> CMP + H+ + GQ1  (cytosol)
   Genes: 1624__SBML_DOTpSBML_DOT__peg_._198

132. Lactose galactohydrolase, EC 3.2.1.108, 3.2.1.23
   H2O + LACT <-> D-Glucose + Galactose  (cytosol)
   Genes: 1624__SBML_DOTpSBML_DOT__peg_._376 or 1624__SBML_DOTpSBML_DOT__peg_._376

133. D-glucose aldose-ketose-isomerase, EC 5.3.1.5
   D-Glucose <-> D-Fructose  (cytosol)
   Genes: 1624__SBML_DOTpSBML_DOT__peg_._288

134. ATP:D-fructose 6-phosphotransferase, EC 2.7.1.1, 2.7.1.4
   ATP + D-Fructose <-> ADP + H+ + D-fructose-6-phosphate  (cytosol)
   Genes: 1624__SBML_DOTpSBML_DOT__peg_._979

135. ITP:D-fructose-6-phosphate 1-phosphotransferase, EC 2.7.1.11
   ITP + D-fructose-6-phosphate <-> H+ + IDP + D-fructose-1,6-bisphosphate  (cytosol)
   Genes: 1624__SBML_DOTpSBML_DOT__peg_._220 or 1624__SBML_DOTpSBML_DOT__peg_._797

136. UTP:D-fructose-6-phosphate 1-phosphotransferase, EC 2.7.1.11
   UTP + D-fructose-6-phosphate <-> UDP + H+ + D-fructose-1,6-bisphosphate  (cytosol)
   Genes: 1624__SBML_DOTpSBML_DOT__peg_._220 or 1624__SBML_DOTpSBML_DOT__peg_._797

137. ADP:D-fructose-6-phosphate 1-phosphotransferase, EC 2.7.1.146
   ADP + D-fructose-6-phosphate <-> AMP + 2 H+ + D-fructose-1,6-bisphosphate  (cytosol)
   Genes: 1624__SBML_DOTpSBML_DOT__peg_._331